One subsystem of Pp12_14_07_ (auz107/DS_Lab), a genome-scale metabolic model of Pseudomonas putida KT2440: 32 reactions and 36 genes.

1. Protocatechuate outher membrane transport
   3,4-Dihydroxybenzoate [extracellular] ⇌ 3,4-Dihydroxybenzoate [periplasm]
   Genes: PP_1382

2. 3,4-dihidroxy benzoate reversible trasporter via proton symport.
   3,4-Dihydroxybenzoate [periplasm] + H+ [periplasm] ⇌ 3,4-Dihydroxybenzoate [cytoplasm] + H+ [cytoplasm]
   Genes: PP_1376

3. protocatechuate 3,4-dioxygenase, EC 1.13.11.3
   3,4-Dihydroxybenzoate + O2 → cis,cis-Butadiene-1,2,4-tricarboxylate + 2 H+  (cytoplasm)
   Genes: PP_4655 and PP_4656

4. 3-carboxy-cis,cis-muconate cycloisomerase, EC 5.5.1.2
   cis,cis-Butadiene-1,2,4-tricarboxylate + H+ → 4-Carboxymuconolactone  (cytoplasm)
   Genes: PP_1379

5. 4-carboxymuconolactone decarboxylase, EC 4.1.1.44
   4-Carboxymuconolactone + H+ → 5-Oxo-4,5-dihydrofuran-2-acetate + CO2  (cytoplasm)
   Genes: PP_1381

6. mucolactone isomerase, EC 5.3.3.4
   mucolactone ⇌ 5-Oxo-4,5-dihydrofuran-2-acetate  (cytoplasm)
   Genes: PP_3714

7. 3-oxoadipate enol-lactone hydrolase, EC 3.1.1.24
   5-Oxo-4,5-dihydrofuran-2-acetate + H2O → 3-Oxoadipate + H+  (cytoplasm)
   Genes: PP_1380

8. 3-oxoadipate CoA-transferase, EC 2.8.3.6
   3-Oxoadipate + Succinyl-CoA → 3-Oxoadipyl-CoA + Succinate  (cytoplasm)
   Genes: PP_3951 and PP_3952

9. 3-oxoadipyl-CoA thiolase, EC 2.3.1.16, 2.3.1.174
   Coenzyme A + 3-Oxoadipyl-CoA → Acetyl-CoA + Succinyl-CoA  (cytoplasm)
   Genes: PP_1377 or PP_3280

10. 3-oxoadipate MFS transporter
   3-Oxoadipate [periplasm] + H+ [periplasm] ⇌ 3-Oxoadipate [cytoplasm] + H+ [cytoplasm]
   Genes: PP_1378

11. feruloyl coenzyme A synthetase (AMP-forming), EC 6.2.1.12
   trans-4-Hydroxycinnamate + ATP + Coenzyme A → 4-Coumaroyl-CoA + AMP + Diphosphate  (cytoplasm)
   Genes: PP_3356

12. Enoyl-CoA hydratase/aldolase
   4-Coumaroyl-CoA + H2O → 4-Hydroxybenzaldehyde + Acetyl-CoA  (cytoplasm)
   Genes: PP_3358

13. vanillin:NAD oxidoreductase (4hbald), EC 1.2.1.28, 1.2.1.64
   4-Hydroxybenzaldehyde + H2O + Nicotinamide adenine dinucleotide → 4-Hydroxybenzoate + 2 H+ + Nicotinamide adenine dinucleotide - reduced  (cytoplasm)
   Genes: PP_3357

14. 4-hydroxybenzoate,NADPH:oxygen oxidoreductase (3-hydroxylating), EC 1.14.13.2, 1.14.13.33
   4-Hydroxybenzoate + H+ + Nicotinamide adenine dinucleotide phosphate - reduced + O2 → 3,4-Dihydroxybenzoate + H2O + Nicotinamide adenine dinucleotide phosphate  (cytoplasm)
   Genes: PP_3537

15. 4-hydroxy benzoate reversible transport via proton symport (periplasm)
   4-Hydroxybenzoate [periplasm] + H+ [periplasm] ⇌ 4-Hydroxybenzoate [cytoplasm] + H+ [cytoplasm]
   Genes: PP_1376

16. Benzoate transport. Outher membrane porin.
   Benzoate [extracellular] ⇌ Benzoate [periplasm]
   Genes: PP_3168

17. Benzoate proton symport periplasm
   Benzoate [periplasm] + H+ [periplasm] ⇌ Benzoate [cytoplasm] + H+ [cytoplasm]
   Genes: PP_3165 or PP_1188

18. benzoate 1,2-dioxygenase, EC 1.14.12.10
   Benzoate + H+ + Nicotinamide adenine dinucleotide - reduced + O2 → cis-1,2-Dihydroxycyclohexa-3,5-diene-1-carboxylate + Nicotinamide adenine dinucleotide  (cytoplasm)
   Genes: (PP_3161 and PP_3162 and PP_3163) or (pWW0_102 and pWW0_101 and pWW0_100)

19. 1,2-dihydrodihydroxybenzoate dehydrogenase, EC 1.3.1.25
   cis-1,2-Dihydroxycyclohexa-3,5-diene-1-carboxylate + Nicotinamide adenine dinucleotide → Catechol + CO2 + Nicotinamide adenine dinucleotide - reduced  (cytoplasm)
   Genes: PP_3164 or pWW0_099

20. catechol 1,2-dioxygenase;, EC 1.13.11.1
   Catechol + O2 → cis,cis-Muconate + 2 H+  (cytoplasm)
   Genes: PP_3166 or PP_3713

21. muconate cycloisomerase, EC 5.5.1.1
   cis,cis-Muconate + H+ ⇌ mucolactone  (cytoplasm)
   Genes: PP_3715

22. feruloyl coenzyme A synthetase (AMP forming), EC 6.2.1.12
   3,4-Dihydroxy-trans-cinnamate + ATP + Coenzyme A → AMP + Caffeoyl-CoA + Diphosphate  (cytoplasm)
   Genes: PP_3356

23. Enoyl-CoA hydratase/aldolase
   Caffeoyl-CoA + H2O → 3,4-dihydroxybenzaldehyde + Acetyl-CoA  (cytoplasm)
   Genes: PP_3358

24. Vanillin: NAD oxidoreductase (34dhbald)
   3,4-dihydroxybenzaldehyde + H2O + Nicotinamide adenine dinucleotide → 3,4-Dihydroxybenzoate + 2 H+ + Nicotinamide adenine dinucleotide - reduced  (cytoplasm)
   Genes: PP_3357

25. coniferyl-alcohol dehydrogenase
   Coniferol + Nicotinamide adenine dinucleotide → Coniferyl aldehyde + H+ + Nicotinamide adenine dinucleotide - reduced  (cytoplasm)

26. coniferyl aldehyde dehydrogenase, EC 1.2.1.68
   Coniferyl aldehyde + H2O + Nicotinamide adenine dinucleotide → Ferulate + 2 H+ + Nicotinamide adenine dinucleotide - reduced  (cytoplasm)
   Genes: PP_5120

27. feruloyl coenzyme A synthetase (AMP forming), EC 6.2.1.12, 6.2.1.34
   ATP + Coenzyme A + Ferulate → AMP + Feruloyl-CoA + Diphosphate  (cytoplasm)
   Genes: PP_3356

28. enoyl-coa hydratase/aldolase, EC 4.1.2.41
   Feruloyl-CoA + H2O → Acetyl-CoA + Vanillin  (cytoplasm)
   Genes: PP_3358

29. Vanillin:NAD oxidoreductase, EC 1.2.1.67
   H2O + Nicotinamide adenine dinucleotide + Vanillin → 2 H+ + Nicotinamide adenine dinucleotide - reduced + Vanillate  (cytoplasm)
   Genes: PP_3357

30. vanillate:oxygen oxidoreductase (demethylating), EC 1.14.13.82
   H+ + Nicotinamide adenine dinucleotide - reduced + O2 + Vanillate → 3,4-Dihydroxybenzoate + Formaldehyde + H2O + Nicotinamide adenine dinucleotide  (cytoplasm)
   Genes: PP_3736 and PP_3737

31. dehydroshikimate dehydratase, EC 4.2.1.118
   3-Dehydroshikimate → 3,4-Dihydroxybenzoate + H2O  (cytoplasm)
   Genes: PP_2554

32. quinate dehydrogenase (pyrroloquinoline-quinone), EC 1.1.5.8, 1.1.99.25
   Pyrroloquinoline-quinone + Quinate → 3-Dehydroquinate + Reduced pyrroloquinoline-quinone  (cytoplasm)
   Genes: PP_3569

Subsystem: B-Ketoadipate pathway